One subsystem of E_rectale_ATCC33656 (cumbof/muODE), a genome-scale metabolic model of an organism or community that the file does not name: 3 reactions and 3 genes.

reaction | equation | compartment | EC | gene rule | PMID
porphobilinogen:(4-[2-carboxyethyl]-3-[carboxymethyl]pyrrol-2-yl)methyltransferase (hydrolysing) | H2O + 4 Porphobilinogen => 4 NH3 + Hydroxymethylbilane | cytosol | 2.5.1.61 | NC_012781_1_775 | -
Hydroxymethylbilane hydro-lyase(cyclizing) | Hydroxymethylbilane <=> H2O + UroporphyrinogenIII | cytosol | 4.2.1.75 | NC_012781_1_776 | -
L-Glutamate:tRNA(Glu) ligase (AMP-forming) | ATP + L-Glutamate + tRNA-Glu => PPi + H+ + AMP + L-Glutamyl-tRNA-Glu | cytosol | 6.1.1.17 | NC_012781_1_1602 | -

Genes: NC_012781_1_775, NC_012781_1_776, NC_012781_1_1602

Subsystem: tetrapyrrole biosynthesis I (from glutamate)